One subsystem of KBase model GCF_000024925.1, a genome-scale metabolic model of Sanguibacter keddieii DSM 10542: 13 reactions and 19 genes.
The model file names no subsystems; reactions are grouped by the subsystem or pathway that their identifiers have in BiGG, VMH, KEGG or MetaCyc, so a group may be only a fragment of its pathway.

- 2 H2O + NAD + 1-Pyrroline-5-carboxylate ⇌ NADH + L-Glutamate + H+ in the cytosol. (S)-1-pyrroline-5-carboxylate:NAD+ oxidoreductase (EC 1.5.1.12), encoded by SKED_RS16440.
- L-Glutamine + D-fructose-6-phosphate ⇌ L-Glutamate + D-Glucosamine phosphate in the cytosol. L-glutamine:D-fructose-6-phosphate isomerase (deaminating) (EC 2.6.1.16), encoded by SKED_RS14380.
- H2O + NAD + L-Glutamate ⇌ NADH + NH3 + 2-Oxoglutarate + H+ in the cytosol. L-Glutamate:NAD+ oxidoreductase (deaminating) (EC 1.4.1.2, 1.4.1.3, 1.4.1.4), encoded by SKED_RS04080.
- H2O + NADP + L-Glutamate ⇌ NADPH + NH3 + 2-Oxoglutarate + H+ in the cytosol. L-Glutamate:NADP+ oxidoreductase (deaminating) (EC 1.4.1.3, 1.4.1.4), encoded by SKED_RS04080 and SKED_RS16795.
- 2-Oxoglutarate + L-Aspartate ⇌ L-Glutamate + Oxaloacetate in the cytosol. L-Aspartate:2-oxoglutarate aminotransferase (EC 2.6.1.1), encoded by SKED_RS11885 and SKED_RS09195.
- ATP + NH3 + L-Glutamate → ADP + Phosphate + L-Glutamine + H+ in the cytosol. L-Glutamate:ammonia ligase (ADP-forming) (EC 6.3.1.2), encoded by SKED_RS06765 or (SKED_RS07485 and SKED_RS07520).
- H2O + L-Glutamine → NH3 + L-Glutamate in the cytosol. L-Glutamine amidohydrolase (EC 3.5.1.2, 3.5.1.38, 6.3.5.4), encoded by SKED_RS18560 or SKED_RS07480.
- NADP + 2 L-Glutamate ⇌ NADPH + 2-Oxoglutarate + L-Glutamine + H+ in the cytosol. L-Glutamate:NADP+ oxidoreductase (transaminating) (EC 1.4.1.13), encoded by SKED_RS10150 and SKED_RS10145.
- H2O + NAD + L-Alanine ⇌ NADH + NH3 + Pyruvate + H+ in the cytosol. L-Alanine:NAD+ oxidoreductase (deaminating) (EC 1.4.1.1), encoded by SKED_RS10320 and SKED_RS13395.
- H2O + L-Asparagine ⇌ NH3 + L-Aspartate in the cytosol. L-Asparagine amidohydrolase (EC 3.5.1.1, 3.5.1.38), encoded by SKED_RS18285.
- H2O + O2 + L-Aspartate → NH3 + H2O2 + Oxaloacetate in the cytosol. L-Aspartic acid:oxygen oxidoreductase (deaminating) (EC 1.4.3.16, 1.4.3.2), encoded by SKED_RS15715.
- ATP + L-Aspartate + Citrulline ⇌ PPi + AMP + 2 H+ + L-Argininosuccinate in the cytosol. L-Citrulline:L-aspartate ligase (AMP-forming) (EC 6.3.4.5), encoded by SKED_RS10930.
- L-Argininosuccinate ⇌ L-Arginine + Fumarate in the cytosol. 2-(Nomega-L-arginino)succinate arginine-lyase (fumarate-forming) (EC 4.3.2.1), encoded by SKED_RS10925.

Genes: SKED_RS15715, SKED_RS10925, SKED_RS14380, SKED_RS16440, SKED_RS04080, SKED_RS06765, SKED_RS07485, SKED_RS07520, SKED_RS18560, SKED_RS07480, SKED_RS16795, SKED_RS10320, SKED_RS13395, SKED_RS11885, SKED_RS09195, SKED_RS10930, SKED_RS10150, SKED_RS10145, SKED_RS18285

Subsystem: Alanine, aspartate and glutamate metabolism